Fatty acid biosynthesis in an organism or community that the file does not name
Subsystem of matlab_r5 (LabFisUFV/lista-GEM), a genome-scale metabolic model of an organism or community that the file does not name. It holds 4 reactions and 6 genes.
The model file names no subsystems; reactions are grouped by the subsystem or pathway that their identifiers have in BiGG, VMH, KEGG or MetaCyc, so a group may be only a fragment of its pathway.

reaction | equation | compartment | EC | gene rule | PMID
acetyl-Coa carboxylase | acetyl-CoA + ATP + bicarbonate → ADP + H+ + malonyl-CoA + phosphate | mitochondrion | 6.3.4.14, 6.4.1.2 | ODQ72018.1 | -
acetyl-CoA carboxylase, reaction | acetyl-CoA + ATP + bicarbonate → ADP + H+ + malonyl-CoA + phosphate | cytoplasm | 6.3.4.14 | ODQ75673.1 and ODQ72018.1 | -
fatty-acyl-CoA synthase (n-C16:0CoA) | acetyl-CoA + 21 H+ + 7 malonyl-CoA + 14 NADPH → 7 carbon dioxide + 7 coenzyme A + 7 H2O + 14 NADP(+) + palmitoyl-CoA | cytoplasm | 2.3.1.86 | ODQ70131.1 or (ODQ75304.1 and ODQ70130.1) or ODQ70131.1 or ODQ75303.1 or ODQ75304.1 | -
fatty-acyl-CoA synthase (n-C18:0CoA) | acetyl-CoA + 24 H+ + 8 malonyl-CoA + 16 NADPH → 8 carbon dioxide + 8 coenzyme A + 8 H2O + 16 NADP(+) + stearoyl-CoA | cytoplasm | 2.3.1.86 | ODQ70131.1 or (ODQ75304.1 and ODQ70130.1) or ODQ70131.1 or ODQ75303.1 or ODQ75304.1 | -

Genes: ODQ72018.1, ODQ75673.1, ODQ70131.1, ODQ75304.1, ODQ70130.1, ODQ75303.1